One subsystem of Path2Models BMID000000141506, a genome-scale metabolic model of Prochlorococcus marinus (strain NATL1A): 16 reactions and 14 genes.
The model assigns no subsystems; reactions are grouped by the KEGG pathway of their KEGG reaction, so a group may be only a fragment of its pathway. Arrows are two-way because the pipeline did not curate directions.

- H(+) + sucrose 6(F)-phosphate(2-) + UDP <=> UDP-D-glucose(2-) + beta-D-fructofuranose 6-phosphate(2-) in the intracellular. UDP-glucose:D-fructose-6-phosphate 2-alpha-D-glucosyltransferase (EC 2.4.1.14), encoded by NATL1_21951.
- beta-D-fructofuranose 6-phosphate(2-) <=> alpha-D-glucose 6-phosphate(2-) in the intracellular. alpha-D-Glucose 6-phosphate ketol-isomerase (EC 5.3.1.9), encoded by NATL1_09931.
- alpha-D-glucose 6-phosphate(2-) <=> alpha-D-glucose 1-phosphate(2-) in the intracellular. alpha-D-Glucose 1-phosphate 1,6-phosphomutase (EC 5.4.2.10, 5.4.2.2, 5.4.2.5, 5.4.2.6, 5.4.2.8), encoded by NATL1_01411.
- H(+) + ATP + alpha-D-glucose 1-phosphate(2-) <=> diphosphate(3-) + ADP-D-glucose in the intracellular. ATP:alpha-D-glucose-1-phosphate adenylyltransferase (EC 2.7.7.27), encoded by NATL1_08071.
- linear maltodextrin + ADP <=> ADP-D-glucose + linear maltodextrin in the intracellular. ADP-glucose:1,4-alpha-D-glucan 4-alpha-D-glucosyltransferase (EC 2.4.1.21), encoded by NATL1_06651.
- linear maltodextrin <=> starch in the intracellular. 1,4-alpha-D-Glucan:1,4-alpha-D-glucan 6-alpha-D-(1,4-alpha-D-glucano)-transferase (EC 2.4.1.18), encoded by NATL1_06401.
- linear maltodextrin + alpha-D-glucose 1-phosphate(2-) <=> starch + phosphate in the intracellular. 1,4-alpha-D-Glucan:orthophosphate alpha-D-glucosyltransferase (EC 2.4.1.1), encoded by NATL1_20511.
- alpha,alpha-trehalose <=> starch in the intracellular. R09995, encoded by NATL1_17491.
- maltose <=> D-glucopyranose + linear maltodextrin in the intracellular. 1,4-alpha-D-Glucan:1,4-alpha-D-glucan 4-alpha-D-glycosyltransferase (EC 2.4.1.25), encoded by NATL1_15011.
- sucrose + phosphate <=> beta-D-fructofuranose + alpha-D-glucose 1-phosphate(2-) in the intracellular. sucrose:phosphate alpha-D-glucosyltransferase (EC 2.4.1.7), encoded by NATL1_09141.
- H(+) + ADP + beta-D-fructofuranose 6-phosphate(2-) <=> beta-D-fructofuranose + ATP in the intracellular. ATP:D-fructose 6-phosphotransferase (EC 2.7.1.1, 2.7.1.4), encoded by NATL1_20791.
- H(+) + alpha-D-glucose 6-phosphate(2-) + ADP <=> ATP + alpha-D-glucose in the intracellular. ATP:alpha-D-glucose 6-phosphotransferase (EC 2.7.1.1, 2.7.1.2), encoded by NATL1_06521.
- maltose + H2O <=> 2 alpha-D-glucose in the intracellular. maltose glucohydrolase (EC 3.2.1.20), encoded by NATL1_15011.
- H2O + alpha-D-glucose 6-phosphate(2-) <=> phosphate + alpha-D-glucose in the intracellular. alpha-D-Glucose 6-phosphate phosphohydrolase (EC 3.1.3.9), encoded by NATL1_06521.
- H2O + UDP-D-glucose(2-) + 2 NAD(+) <=> 3 H(+) + 2 NADH(2-) + UDP-alpha-D-glucuronate(3-) in the intracellular. UDP-glucose:NAD+ 6-oxidoreductase (EC 1.1.1.22), encoded by NATL1_06831.
- UDP-alpha-D-galacturonate <=> UDP-alpha-D-glucuronate(3-) in the intracellular. UDP-glucuronate 4-epimerase (EC 5.1.3.6), encoded by NATL1_03951.

Genes: NATL1_09931, NATL1_01411, NATL1_06521, NATL1_06831, NATL1_20791, NATL1_21951, NATL1_03951, NATL1_08071, NATL1_06401, NATL1_20511, NATL1_15011, NATL1_06651, NATL1_09141, NATL1_17491

Subsystem: Starch and sucrose metabolism